A KEGG organism pathway
Organism: Vibrio cholerae O1 El Tor MS6 (Prokaryotes > Bacteria > other Gammaproteobacteria > Vibrio)
Genes are placed on KEGG's reference pathway by orthology. The organism may not use every step.

[Genes]
* MS6_0805: endonuclease III [K10773; EC 3.2.2.-, 4.2.99.18]
* MS6_2093: uracil-DNA glycosylase, family 1 [K03648; EC 3.2.2.27]
* MS6_0304: A/G-specific adenine glycosylase [K03575; EC 3.2.2.31]
* MS6_0090: formamido pyrimidine-DNA glycosylase [K10563; EC 3.2.2.23, 4.2.99.18]
* MS6_A1048: ADA regulatory protein [K13529; EC 3.2.2.21]
* MS6_1453: DNA-3-methyladenine glycosylase [K01246; EC 3.2.2.20]
* MS6_1623: exodeoxyribonuclease III [K01142; EC 3.1.11.2]
* MS6_2094: endonuclease IV [K01151; EC 3.1.21.2]
* MS6_2514: DNA polymerase I [K02335; EC 2.7.7.7]
* MS6_2147: single-stranded-DNA-specific exonuclease RecJ [K07462; EC 3.1.-.-]
* MS6_0765: DNA ligase [K01972; EC 6.5.1.2]

Name of this pathway: Base excision repair - Vibrio cholerae O1 El Tor MS6
KEGG pathway vcs03410
Class: Genetic Information Processing > Replication and repair
